One subsystem of SRR9205876.asm1 (Gibbons-Lab/2021_microbiome_course_data), a genome-scale metabolic model of an organism or community that the file does not name: 23 reactions and 12 genes.
The model file names no subsystems; reactions are grouped by the subsystem or pathway that their identifiers have in BiGG, VMH, KEGG or MetaCyc, so a group may be only a fragment of its pathway.

- Acetyl-CoA + L-Homoserine -> O Acetyl L homoserine + CoA in the cytosol. Homoserine O trans acetylase (EC 2.3.1.31), encoded by k141_53_125 or k141_53_126.
- O Acetyl L homoserine + Methanethiol -> Acetate + H+ + L-Methionine in the cytosol. O acetylhomoserine  thiol  lyase (EC 2.5.1.49), encoded by k141_53_125 or (k141_27_123 and k141_53_125).
- Acetate + H+ + L-Homocysteine + Sulfite + Oxidized thioredoxin -> O Acetyl L homoserine + Reduced thioredoxin + Thiosulfate in the cytosol. HCYSS2, encoded by k141_53_125.
- O Acetyl L homoserine + Hydrogen sulfide -> Acetate + H+ + L-Homocysteine in the cytosol. O acetylhomoserine  thiol  lyase (EC 2.5.1.49), encoded by k141_53_125.
- O Acetyl L homoserine + L-Cysteine <-> Acetate + L-Cystathionine + H+ in the cytosol. Metb1 (rev) (EC 2.5.1.48), encoded by k141_53_125.
- L-Cystathionine + H2O -> 2-Oxobutanoate + L-Cysteine + Ammonium in the cytosol. Cystathionine g lyase (EC 4.4.1.1), encoded by k141_53_125.
- L-Cysteine + O-Succinyl-L-homoserine -> L-Cystathionine + H+ + Succinate in the cytosol. O-succinylhomoserine lyase (L-cysteine) (EC 2.5.1.48), encoded by k141_53_125.
- L-Cystathionine + H2O -> L-Homocysteine + Ammonium + Pyruvate in the cytosol. Cystathionine b-lyase (EC 4.4.1.8), encoded by k141_37_24 or k141_53_125.
- S-Adenosyl-L-homocysteine + H2O <-> Adenosine + L-Homocysteine in the cytosol. Adenosylhomocysteinase (EC 3.3.1.1), encoded by k141_23_90.
- L-Homocysteine + L-Serine -> L-Cystathionine + H2O in the cytosol. Cystathionine beta synthase (EC 4.2.1.22), encoded by k141_27_123.
- S-Adenosyl-L-methionine + L-Homocysteine -> S-Adenosyl-L-homocysteine + H+ + L-Methionine in the cytosol. Homocysteine S-methyltransferase (EC 2.1.1.10), encoded by k141_34_183 or k141_47_660.
- S-Adenosyl-L-methionine + Cytosine <-> 5-Methylcytosine + S-Adenosyl-L-homocysteine + H+ in the cytosol. Cytosine 5 methyltransferase (EC 2.1.1.37), encoded by k141_53_96.
- ATP + H2O + L-Methionine -> S-Adenosyl-L-methionine + Phosphate + Diphosphate in the cytosol. Methionine adenosyltransferase (EC 2.5.1.6), encoded by k141_43_42.
- H2O + L-Methionine -> 2-Oxobutanoate + Methanethiol + Ammonium in the cytosol. Methionine g lyase (EC 4.4.1.11), encoded by k141_53_125.
- Hydrogen peroxide + L-Methionine -> H2O + L-Methionine Sulfoxide in the cytosol. Methionine oxidation (spontaneous), spontaneous (no gene).
- L-Methionine Sulfoxide + Reduced thioredoxin -> H2O + L-Methionine + Oxidized thioredoxin in the cytosol. L-methionine-S-oxide reductase (EC 1.8.4.13, 1.8.4.14), encoded by k141_37_17 or k141_53_36 or (k141_37_17 and k141_53_36).
- Hydrogen peroxide + L-Methionine -> H2O + L-methionine-R-sulfoxide in the cytosol. Methionine oxidation 2 (spontaneous), spontaneous (no gene).
- L-methionine-R-sulfoxide + Reduced thioredoxin -> H2O + L-Methionine + Oxidized thioredoxin in the cytosol. L-methionine-R-sulfoxide reductase (EC 1.8.4.14), encoded by k141_37_17 or k141_53_36 or (k141_37_17 and k141_53_36).
- L-Homocysteine + 5 Methyltetrahydropteroyltri L glutamate C25H36N8O12 <-> Tetrahydropteroyltri L glutamate C24H34N8O12 + L-Methionine in the cytosol. MS_1, encoded by k141_37_58.
- 5-Methyltetrahydrofolate + L-Homocysteine -> H+ + L-Methionine + 5,6,7,8-Tetrahydrofolate in the cytosol. Methionine synthase (EC 2.1.1.13), encoded by k141_47_660.
- Hydrogen sulfide + O-Succinyl-L-homoserine <-> L-Homocysteine + Succinate + H+ in the cytosol. O succinylhomoserine lyase  H2S (EC 2.5.1.-, 2.5.1.48), encoded by k141_53_125.
- Hydrogen sulfide + O-Succinyl-L-homoserine <-> H+ + L-Homocysteine + Succinate in the cytosol. O-succinylhomoserine lyase (H2S) (EC 2.5.1.-, 2.5.1.48), encoded by k141_53_125.
- H2O + O-Succinyl-L-homoserine -> 2-Oxobutanoate + H+ + Ammonium + Succinate in the cytosol. O succinylhomoserine lyase  elimination   reversible (EC 2.5.1.48, 4.2.99.9), encoded by k141_53_125.

Subsystem: Methionine Metabolism